Cardiolipin Biosynthesis CL(22:5(7Z,10Z,13Z,16Z,19Z)/20:3(11Z,14Z,17Z)/18:1(9Z)/16:1(9Z)) (SMP0334751)

Organism: Mus musculus
Category: Metabolite Pathway / Metabolic

Description
Cardiolipin (CL) is an important component of the inner mitochondrial membrane where it constitutes about 20% of the total lipid composition. It is essential for the optimal function of numerous enzymes that are involved in mitochondrial energy metabolism (Wikipedia). Cardiolipin biosynthesis occurs mainly in the mitochondria, but there also exists an alternative synthesis route for CDP-diacylglycerol that takes place in the endoplasmic reticulum. This second route may supplement this pathway. All membrane-localized enzymes are coloured dark green in the image. First, dihydroxyacetone phosphate (or glycerone phosphate) from glycolysis is used by the cytosolic enzyme glycerol-3-phosphate dehydrogenase [NAD(+)] to synthesize sn-glycerol 3-phosphate. Second, the mitochondrial outer membrane enzyme glycerol-3-phosphate acyltransferase esterifies an acyl-group to the sn-1 position of sn-glycerol 3-phosphate to form 1-acyl-sn-glycerol 3-phosphate (lysophosphatidic acid or LPA). Third, the enzyme 1-acyl-sn-glycerol-3-phosphate acyltransferase converts LPA into phosphatidic acid (PA or 1,2-diacyl-sn-glycerol 3-phosphate) by esterifying an acyl-group to the sn-2 position of the glycerol backbone. PA is then transferred to the inner mitochondrial membrane to continue cardiolipin synthesis. Fourth, magnesium-dependent phosphatidate cytidylyltransferase catalyzes the conversion of PA into CDP-diacylglycerol. Fifth, CDP-diacylglycerol--glycerol-3-phosphate 3-phosphatidyltransferase synthesizes phosphatidylglycerophosphate (PGP). Sixth, phosphatidylglycerophosphatase and protein-tyrosine phosphatase dephosphorylates PGP to form phosphatidylglycerol (PG). Last, cardiolipin synthase catalyzes the synthesis of cardiolipin by transferring a phosphatidyl group from a second CDP-diacylglycerol to PG. It requires a divalent metal cation cofactor.

References
PMID 3027100, PMID 3755721, PMID 3015943, PMID 1721057, PMID 16682971, PMID 16141072